# Cardiolipin Biosynthesis CL(i-12:0/i-19:0/i-17:0/i-21:0) (SMP0053537, PW054445)

Organism: Homo sapiens
Category: Disease

## Reactions and transport
1. NADH + Dihydroxyacetone phosphate + Hydrogen Ion => NAD + Glycerol 3-phosphate; enzyme: Glycerol-3-phosphate dehydrogenase [NAD(+)], cytoplasmic (GPD1)
2. Isododecanoyl-CoA + Glycerol 3-phosphate => Coenzyme A + LPA(i-12:0/0:0); enzyme: Glycerol-3-phosphate acyltransferase 1, mitochondrial (GPAM)
3. LPA(i-12:0/0:0) + Isononadecanoyl-CoA => Coenzyme A + PA(i-12:0/i-19:0); enzyme: 1-acyl-sn-glycerol-3-phosphate acyltransferase epsilon (AGPAT5)
4. Cytidine triphosphate + PA(i-12:0/i-19:0) => CDP-DG(i-12:0/i-19:0) + Pyrophosphate; enzyme: Phosphatidate cytidylyltransferase 2 (CDS2); EC 2.7.7.41
5. CDP-DG(i-12:0/i-19:0) + Glycerol 3-phosphate => Cytidine monophosphate + PGP(i-12:0/i-19:0); enzyme: CDP-diacylglycerol--glycerol-3-phosphate 3-phosphatidyltransferase, mitochondrial (PGS1); EC 2.7.8.5
6. Water + PGP(i-12:0/i-19:0) => PG(i-12:0/i-19:0) + Phosphate; enzyme: Phosphatidylglycerophosphatase and protein-tyrosine phosphatase 1 (PTPMT1)
7. PG(i-12:0/i-19:0) + CDP-DG(i-17:0/i-21:0) => CL(i-12:0/i-19:0/i-17:0/i-21:0) + Cytidine monophosphate; enzyme: Cardiolipin synthase (CRLS1)

## Linked pathways
Glycolysis via Dihydroxyacetone phosphate

## Proteins
Phosphatidate cytidylyltransferase 2 (CDS2, O95674); Cardiolipin synthase (CRLS1, Q9UJA2); CDP-diacylglycerol--glycerol-3-phosphate 3-phosphatidyltransferase, mitochondrial (PGS1, Q32NB8); Glycerol-3-phosphate acyltransferase 1, mitochondrial (GPAM, Q9HCL2); Glycerol-3-phosphate dehydrogenase [NAD(+)], cytoplasmic (GPD1, P21695); Phosphatidylglycerophosphatase and protein-tyrosine phosphatase 1 (PTPMT1, Q8WUK0); 1-acyl-sn-glycerol-3-phosphate acyltransferase epsilon (AGPAT5, Q9NUQ2)

## Metabolites
CDP-DG(i-12:0/i-19:0); CDP-DG(i-17:0/i-21:0); CL(i-12:0/i-19:0/i-17:0/i-21:0); Coenzyme A; Cytidine monophosphate; Cytidine triphosphate; Dihydroxyacetone phosphate; Glycerol 3-phosphate; Hydrogen Ion; Isododecanoyl-CoA; Isononadecanoyl-CoA; LPA(i-12:0/0:0); NAD; NADH; PA(i-12:0/i-19:0); PG(i-12:0/i-19:0); PGP(i-12:0/i-19:0); Phosphate; Pyrophosphate; Water

## Description
Cardiolipin (CL) is an important component of the inner mitochondrial membrane where it constitutes about 20% of the total lipid composition. It is essential for the optimal function of numerous enzymes that are involved in mitochondrial energy metabolism. (Wikipedia) Cardiolipin biosynthesis occurs mainly in the mitochondria, but there also exists an alternative synthesis route for CDP-diacylglycerol that takes place in the endoplasmic reticulum. This second route may supplement this pathway. All membrane-localized enzymes are coloured dark green in the image. First, dihydroxyacetone phosphate (or glycerone phosphate) from glycolysis is used by the cytosolic enzyme glycerol-3-phosphate dehydrogenase [NAD(+)] to synthesize sn-glycerol 3-phosphate. Second, the mitochondrial outer membrane enzyme glycerol-3-phosphate acyltransferase esterifies an acyl-group to the sn-1 position of sn-glycerol 3-phosphate to form 1-acyl-sn-glycerol 3-phosphate (lysophosphatidic acid or LPA). Third, the enzyme 1-acyl-sn-glycerol-3-phosphate acyltransferase converts LPA into phosphatidic acid (PA or 1,2-diacyl-sn-glycerol 3-phosphate) by esterifying an acyl-group to the sn-2 position of the glycerol backbone. PA is then transferred to the inner mitochondrial membrane to continue cardiolipin synthesis. Fourth, magnesium-dependent phosphatidate cytidylyltransferase catalyzes the conversion of PA into CDP-diacylglycerol. Fifth, CDP-diacylglycerol--glycerol-3-phosphate 3-phosphatidyltransferase synthesizes phosphatidylglycerophosphate (PGP). Sixth, phosphatidylglycerophosphatase and protein-tyrosine phosphatase dephosphorylates PGP to form phosphatidylglycerol (PG). Last, cardiolipin synthase catalyzes the synthesis of cardiolipin by transferring a phosphatidyl group from a second CDP-diacylglycerol to PG. It requires a divalent metal cation cofactor. Newly synthesized cardiolipins undergo remodeling, a process carried out by the enzyme tafazzin. A mutated tafazzin gene disrupts this post-synthetic remodeling and causes Barth syndrome (BTHS), an X-linked human disease (PMID: 16973164). BTHS patients seem to lack acyl specificity and consequently, many potential cardiolipin species can exist (PMID: 16226238).

## References
PMID 16678169, PMID 21173190, PMID 22409430, PMID 18238778, PMID 16460752, PMID 24549054, PMID 7772607, PMID 14702039, PMID 17974005